A KEGG organism pathway
Organism: Frateuria edaphi (Prokaryotes > Bacteria > other Gammaproteobacteria > Frateuria) (part 3 of 7)
The steps and any description are KEGG's general ones. This genome's genes are matched to them by orthology.

Reaction sequence 21
Step 2: D-Glucosamine 6-phosphate <=> alpha-D-Glucosamine 1-phosphate. alpha-D-Glucosamine 1-phosphate <=> D-Glucosamine 6-phosphate (R02060, EC 5.4.2.10). Catalysed by phosphoglucosamine mutase: glmM (LQ772_08895).
Step 3: alpha-D-Glucosamine 1-phosphate <=> N-Acetyl-alpha-D-glucosamine 1-phosphate. Acetyl-CoA + alpha-D-Glucosamine 1-phosphate <=> CoA + N-Acetyl-alpha-D-glucosamine 1-phosphate (R05332, EC 2.3.1.157). Catalysed by bifunctional UDP-N-acetylglucosamine pyrophosphorylase / glucosamine-1-phosphate N-acetyltransferase: glmU (LQ772_00295).
Step 4: N-Acetyl-alpha-D-glucosamine 1-phosphate <=> UDP-N-acetyl-alpha-D-glucosamine. UTP + N-Acetyl-alpha-D-glucosamine 1-phosphate <=> Diphosphate + UDP-N-acetyl-alpha-D-glucosamine (R00416, EC 2.7.7.23). Catalysed by bifunctional UDP-N-acetylglucosamine pyrophosphorylase / glucosamine-1-phosphate N-acetyltransferase: glmU.
Step 5: UDP-N-acetyl-alpha-D-glucosamine <=> UDP-N-acetyl-3-(1-carboxyvinyl)-D-glucosamine. Phosphoenolpyruvate + UDP-N-acetyl-alpha-D-glucosamine <=> UDP-N-acetyl-3-(1-carboxyvinyl)-D-glucosamine + Orthophosphate (R00660, EC 2.5.1.7). Catalysed by UDP-N-acetylglucosamine 1-carboxyvinyltransferase: murA (LQ772_02285).
Step 6: UDP-N-acetyl-3-(1-carboxyvinyl)-D-glucosamine <=> UDP-N-acetylmuramate. UDP-N-acetylmuramate + NAD+ <=> UDP-N-acetyl-3-(1-carboxyvinyl)-D-glucosamine + NADH + H+ (R03191, EC 1.3.1.98). Catalysed by UDP-N-acetylmuramate dehydrogenase: murB (LQ772_07635). Alternatively: UDP-N-acetylmuramate + NADP+ <=> UDP-N-acetyl-3-(1-carboxyvinyl)-D-glucosamine + NADPH + H+ (R03192, EC 1.3.1.98). Catalysed by UDP-N-acetylmuramate dehydrogenase: murB.

Reaction sequence 22 (genes listed for only part of it)
Step 1: Oxaloacetate + Propanoyl-CoA <=> 2-Methylcitrate. 2-Methylcitrate + CoA <=> Propanoyl-CoA + Oxaloacetate + H2O (R00931, EC 2.3.3.5). Catalysed by 2-methylcitrate synthase: prpC.
Step 2: 2-Methylcitrate <=> 2-Methyl-trans-aconitate. Reaction R11263. No gene is listed for this step.
Step 3: 2-Methyl-trans-aconitate <=> (Z)-But-2-ene-1,2,3-tricarboxylate. Reaction R11264. No gene is listed for this step.
* Alternative to steps 2-3: 2-Methylcitrate <=> (Z)-But-2-ene-1,2,3-tricarboxylate. 2-Methylcitrate <=> (Z)-But-2-ene-1,2,3-tricarboxylate + H2O (R04424, EC 4.2.1.79). Catalysed by 2-methylcitrate dehydratase: LQ772_10715.
Step 4: (Z)-But-2-ene-1,2,3-tricarboxylate <=> (2S,3R)-3-Hydroxybutane-1,2,3-tricarboxylate. (2S,3R)-3-Hydroxybutane-1,2,3-tricarboxylate <=> (Z)-But-2-ene-1,2,3-tricarboxylate + H2O (R04425, EC 4.2.1.99). Catalysed by aconitate hydratase A / 2-methylisocitrate dehydratase: acnA.
Step 5: (2S,3R)-3-Hydroxybutane-1,2,3-tricarboxylate <=> Succinate. (2S,3R)-3-Hydroxybutane-1,2,3-tricarboxylate <=> Pyruvate + Succinate (R00409, EC 4.1.3.30). Catalysed by isocitrate/methylisocitrate lyase: aceA (LQ772_15680); methylisocitrate lyase: prpB (LQ772_10735).
Step 6: Succinate <=> Fumarate. Reaction R02164 (sdhA, LQ772_07135, sdhC, sdhD), as in step 8 of reaction sequence 3.
Step 7: Fumarate <=> (S)-Malate. Reaction R01082 (LQ772_02810, LQ772_09680), as in step 9 of reaction sequence 3.
Step 8: (S)-Malate <=> Oxaloacetate. Reaction R00342 (LQ772_10745), as in step 10 of reaction sequence 3.

Reaction sequence 23
Step 1: Chorismate <=> Anthranilate. Chorismate + Ammonia <=> Anthranilate + Pyruvate + H2O (R00985, EC 4.1.3.27). Catalysed by anthranilate synthase component I: trpE (LQ772_01170); anthranilate synthase component II: LQ772_01300. Alternatively: Chorismate + L-Glutamine <=> Anthranilate + Pyruvate + L-Glutamate (R00986, EC 4.1.3.27). Catalysed by anthranilate synthase component I: trpE; anthranilate synthase component II: LQ772_01300.
Step 2: Anthranilate <=> N-(5-Phospho-D-ribosyl)anthranilate. N-(5-Phospho-D-ribosyl)anthranilate + Diphosphate <=> Anthranilate + 5-Phospho-alpha-D-ribose 1-diphosphate (R01073, EC 2.4.2.18). Catalysed by anthranilate phosphoribosyltransferase: trpD (LQ772_01305).
Step 3: N-(5-Phospho-D-ribosyl)anthranilate <=> 1-(2-Carboxyphenylamino)-1-deoxy-D-ribulose 5-phosphate (R03509, EC 5.3.1.24). Catalysed by phosphoribosylanthranilate isomerase: LQ772_06135.
Step 4: 1-(2-Carboxyphenylamino)-1-deoxy-D-ribulose 5-phosphate <=> Indoleglycerol phosphate. 1-(2-Carboxyphenylamino)-1-deoxy-D-ribulose 5-phosphate <=> Indoleglycerol phosphate + CO2 + H2O (R03508, EC 4.1.1.48). Catalysed by indole-3-glycerol phosphate synthase: trpC (LQ772_01310).
Step 5: Indoleglycerol phosphate <=> L-Tryptophan. L-Serine + Indoleglycerol phosphate <=> L-Tryptophan + D-Glyceraldehyde 3-phosphate + H2O (R02722, EC 4.2.1.20). Catalysed by tryptophan synthase alpha chain: trpA (LQ772_06155); tryptophan synthase beta chain: trpB (LQ772_06150).

Reaction sequence 24
Step 1: Acetyl-CoA + Oxaloacetate <=> Citrate. Reaction R00351 (LQ772_01535, prpC), as in step 1 of reaction sequence 3.
Step 2: Citrate <=> cis-Aconitate. Reaction R01325 (acnA), as in step 2 of reaction sequence 3.
Step 3: cis-Aconitate <=> Isocitrate. Reaction R01900 (acnA), as in step 2 of reaction sequence 3.
Step 4: Isocitrate <=> Glyoxylate. Isocitrate <=> Succinate + Glyoxylate (R00479, EC 4.1.3.1). Catalysed by isocitrate/methylisocitrate lyase: aceA.
Step 5: Acetyl-CoA + Glyoxylate <=> (S)-Malate. (S)-Malate + CoA <=> Acetyl-CoA + H2O + Glyoxylate (R00472, EC 2.3.3.9). Catalysed by malate synthase: aceB (LQ772_15675).
Step 6: (S)-Malate <=> Oxaloacetate. Reaction R00342 (LQ772_10745), as in step 10 of reaction sequence 3.

Reaction sequence 25
Step 1: L-Aspartate <=> 4-Phospho-L-aspartate. Reaction R00480 (LQ772_02815), as in step 1 of reaction sequence 10.
Step 2: 4-Phospho-L-aspartate <=> L-Aspartate 4-semialdehyde. Reaction R02291 (LQ772_06115), as in step 2 of reaction sequence 10.
Step 3: L-Aspartate 4-semialdehyde <=> L-Homoserine. L-Homoserine + NAD+ <=> L-Aspartate 4-semialdehyde + NADH + H+ (R01773, EC 1.1.1.3). Catalysed by homoserine dehydrogenase: LQ772_13250. Alternatively: L-Homoserine + NADP+ <=> L-Aspartate 4-semialdehyde + NADPH + H+ (R01775, EC 1.1.1.3). Catalysed by homoserine dehydrogenase: LQ772_13250.
Step 4: L-Homoserine <=> O-Phospho-L-homoserine. ATP + L-Homoserine <=> ADP + O-Phospho-L-homoserine (R01771, EC 2.7.1.39). Catalysed by homoserine kinase: LQ772_16180.
Step 5: O-Phospho-L-homoserine <=> L-Threonine. O-Phospho-L-homoserine + H2O <=> L-Threonine + Orthophosphate (R01466, EC 4.2.3.1). Catalysed by threonine synthase: thrC (LQ772_16185).

Reaction sequence 26
Step 1: UDP <=> dUDP. Reaction R02018 (LQ772_00375, LQ772_14260, LQ772_00365), as in step 7 of reaction sequence 16.
Step 2: dUDP <=> dUTP. Reaction R02331 (ndk), as in step 8 of reaction sequence 16.
Step 3: dUTP <=> dUMP. dUTP + H2O <=> dUMP + Diphosphate (R02100, EC 3.6.1.23). Catalysed by dUTP diphosphatase: dut (LQ772_16425).
Step 4: dUMP <=> dTMP. dUMP + 5,10-Methylenetetrahydrofolate <=> Dihydrofolate + dTMP (R02101, EC 2.1.1.45). Catalysed by thymidylate synthase: LQ772_11890.
Step 5: dTMP <=> dTDP. ATP + dTMP <=> ADP + dTDP (R02094, EC 2.7.4.9). Catalysed by dTMP kinase: tmk (LQ772_09990).
Step 6: dTDP <=> dTTP. ATP + dTDP <=> ADP + dTTP (R02093, EC 2.7.4.6). Catalysed by nucleoside-diphosphate kinase: ndk.

Reaction sequence 27
Step 1: IMP <=> Xanthosine 5'-phosphate. IMP + NAD+ + H2O <=> Xanthosine 5'-phosphate + NADH + H+ (R01130, EC 1.1.1.205). Catalysed by IMP dehydrogenase: guaB (LQ772_08640).
Step 2: Xanthosine 5'-phosphate <=> GMP. ATP + Xanthosine 5'-phosphate + Ammonia <=> AMP + Diphosphate + GMP (R01230, EC 6.3.5.2). Catalysed by GMP synthase (glutamine-hydrolysing): guaA (LQ772_08635), LQ772_16340. Alternatively: ATP + Xanthosine 5'-phosphate + L-Glutamine + H2O <=> AMP + Diphosphate + GMP + L-Glutamate (R01231, EC 6.3.5.2). Catalysed by GMP synthase (glutamine-hydrolysing): guaA, LQ772_16340.
Step 3: GMP <=> GDP. ATP + GMP <=> ADP + GDP (R00332, EC 2.7.4.8). Catalysed by guanylate kinase: gmk (LQ772_01470).
Step 4: GDP <=> GTP. ATP + GDP <=> ADP + GTP (R00330, EC 2.7.4.6). Catalysed by nucleoside-diphosphate kinase: ndk.

Reaction sequence 28
Step 1: UMP <=> UDP. ATP + UMP <=> ADP + UDP (R00158, EC 2.7.4.22). Catalysed by uridylate kinase: pyrH (LQ772_12705).
Step 2: UDP <=> UTP. ATP + UDP <=> ADP + UTP (R00156, EC 2.7.4.6). Catalysed by nucleoside-diphosphate kinase: ndk.
Step 3: UTP <=> CTP. ATP + UTP + Ammonia <=> ADP + Orthophosphate + CTP (R00571, EC 6.3.4.2). Catalysed by CTP synthase: LQ772_07345. Alternatively: ATP + UTP + L-Glutamine + H2O <=> ADP + Orthophosphate + CTP + L-Glutamate (R00573, EC 6.3.4.2). Catalysed by CTP synthase: LQ772_07345.
Step 4: CTP <=> CDP. ATP + CDP <=> ADP + CTP (R00570, EC 2.7.4.6). Catalysed by nucleoside-diphosphate kinase: ndk.

Reaction sequence 29
Step 1: L-Tyrosine <=> 3-(4-Hydroxyphenyl)pyruvate. L-Tyrosine + 2-Oxoglutarate <=> 3-(4-Hydroxyphenyl)pyruvate + L-Glutamate (R00734, EC 2.6.1.1, 2.6.1.57, 2.6.1.9). Catalysed by aspartate aminotransferase: LQ772_10750; histidinol-phosphate aminotransferase: hisC; aromatic-amino-acid transaminase: LQ772_00510.
Step 2: 3-(4-Hydroxyphenyl)pyruvate <=> Homogentisate. 3-(4-Hydroxyphenyl)pyruvate + Oxygen <=> Homogentisate + CO2 (R02521, EC 1.13.11.27). Catalysed by 4-hydroxyphenylpyruvate dioxygenase: hppD (LQ772_13855).
Step 3: Homogentisate <=> 4-Maleylacetoacetate. Homogentisate + Oxygen <=> 4-Maleylacetoacetate (R02519, EC 1.13.11.5). Catalysed by homogentisate 1,2-dioxygenase: hmgA (LQ772_13845).
Step 4: 4-Maleylacetoacetate <=> 4-Fumarylacetoacetate (R03181, EC 5.2.1.2). Catalysed by maleylacetoacetate isomerase: maiA (LQ772_13655).
Step 5: 4-Fumarylacetoacetate <=> Acetoacetate + Fumarate. Acetoacetate + Fumarate <=> 4-Fumarylacetoacetate + H2O (R01364, EC 3.7.1.2). Catalysed by fumarylacetoacetate (FAA) hydrolase: LQ772_13835.

Reaction sequence 30
Step 1: L-Histidine <=> Urocanate. L-Histidine <=> Urocanate + Ammonia (R01168, EC 4.3.1.3). Catalysed by histidine ammonia-lyase: LQ772_10130.
Step 2: Urocanate <=> 4-Imidazolone-5-propanoate. 4-Imidazolone-5-propanoate <=> Urocanate + H2O (R02914, EC 4.2.1.49). Catalysed by urocanate hydratase: LQ772_09655.
Step 3: 4-Imidazolone-5-propanoate <=> N-Formimino-L-glutamate. 4-Imidazolone-5-propanoate + H2O <=> N-Formimino-L-glutamate (R02288, EC 3.5.2.7). Catalysed by imidazolonepropionase: hutI (LQ772_06215).
Step 4: N-Formimino-L-glutamate <=> N-Formyl-L-glutamate. N-Formimino-L-glutamate + H2O <=> N-Formyl-L-glutamate + Ammonia (R02286, EC 3.5.3.13). Catalysed by formimidoylglutamate deiminase: LQ772_06230.
Step 5: N-Formyl-L-glutamate <=> L-Glutamate. N-Formyl-L-glutamate + H2O <=> Formate + L-Glutamate (R00525, EC 3.5.1.68). Catalysed by N-formylglutamate deformylase: hutG (LQ772_10990).

Reaction sequence 31
Step 1: L-Aspartate <=> Iminoaspartate. L-Aspartate + Oxygen <=> Iminoaspartate + Hydrogen peroxide (R00481, EC 1.4.3.16). Catalysed by L-aspartate oxidase: LQ772_08300.
Step 2: Iminoaspartate <=> Quinolinate. Quinolinate + 2 H2O + Orthophosphate <=> Iminoaspartate + Glycerone phosphate (R04292, EC 2.5.1.72). Catalysed by quinolinate synthase: nadA (LQ772_08305).
Step 3: Quinolinate <=> Nicotinate D-ribonucleotide. Nicotinate D-ribonucleotide + Diphosphate + CO2 <=> Quinolinate + 5-Phospho-alpha-D-ribose 1-diphosphate (R03348, EC 2.4.2.19). Catalysed by nicotinate-nucleotide pyrophosphorylase (carboxylating): nadC (LQ772_04595).
Step 4: Nicotinate D-ribonucleotide <=> Deamino-NAD+. ATP + Nicotinate D-ribonucleotide <=> Diphosphate + Deamino-NAD+ (R03005, EC 2.7.7.18). Catalysed by nicotinate-nucleotide adenylyltransferase: nadD (LQ772_05100).
Step 5: Deamino-NAD+ <=> NAD+. ATP + Deamino-NAD+ + L-Glutamine + H2O <=> AMP + Diphosphate + NAD+ + L-Glutamate (R00257, EC 6.3.5.1). Catalysed by NAD+ synthase (glutamine-hydrolysing): LQ772_13085.

Reaction sequence 32
Step 1: Pantothenate <=> D-4'-Phosphopantothenate. ATP + Pantothenate <=> ADP + D-4'-Phosphopantothenate (R03018, EC 2.7.1.33). Catalysed by type III pantothenate kinase: LQ772_13925.
Step 2: D-4'-Phosphopantothenate <=> (R)-4'-Phosphopantothenoyl-L-cysteine. CTP + D-4'-Phosphopantothenate + L-Cysteine <=> CMP + Diphosphate + (R)-4'-Phosphopantothenoyl-L-cysteine (R04231, EC 6.3.2.5). Catalysed by phosphopantothenoylcysteine decarboxylase / phosphopantothenate---cysteine ligase: coaBC (LQ772_16430).
Step 3: (R)-4'-Phosphopantothenoyl-L-cysteine <=> Pantetheine 4'-phosphate. (R)-4'-Phosphopantothenoyl-L-cysteine <=> Pantetheine 4'-phosphate + CO2 (R03269, EC 4.1.1.36). Catalysed by phosphopantothenoylcysteine decarboxylase / phosphopantothenate---cysteine ligase: coaBC.
Step 4: Pantetheine 4'-phosphate <=> Dephospho-CoA. ATP + Pantetheine 4'-phosphate <=> Diphosphate + Dephospho-CoA (R03035, EC 2.7.7.3). Catalysed by pantetheine-phosphate adenylyltransferase: coaD (LQ772_03230).
Step 5: Dephospho-CoA <=> CoA. ATP + Dephospho-CoA <=> ADP + CoA (R00130, EC 2.7.1.24). Catalysed by dephospho-CoA kinase: coaE (LQ772_04425).

Reaction sequence 33
Step 1: Pimeloyl-[acyl-carrier protein] <=> 8-Amino-7-oxononanoate. Pimeloyl-[acyl-carrier protein] + L-Alanine <=> 8-Amino-7-oxononanoate + Acyl-carrier protein + CO2 (R10124, EC 2.3.1.47). Catalysed by 8-amino-7-oxononanoate synthase: bioF (LQ772_16225).
Step 2: New starting compound: Pimeloyl-CoA <=> 8-Amino-7-oxononanoate. Pimeloyl-CoA + L-Alanine <=> 8-Amino-7-oxononanoate + CoA + CO2 (R03210, EC 2.3.1.47). Catalysed by 8-amino-7-oxononanoate synthase: bioF.
Step 3: 8-Amino-7-oxononanoate <=> 7,8-Diaminononanoate. S-Adenosyl-L-methionine + 8-Amino-7-oxononanoate <=> S-Adenosyl-4-methylthio-2-oxobutanoate + 7,8-Diaminononanoate (R03231, EC 2.6.1.62). Catalysed by adenosylmethionine---8-amino-7-oxononanoate aminotransferase: LQ772_04310.
Step 4: 7,8-Diaminononanoate <=> Dethiobiotin. ATP + 7,8-Diaminononanoate + CO2 <=> ADP + Orthophosphate + Dethiobiotin (R03182, EC 6.3.3.3). Catalysed by dethiobiotin synthetase: bioD (LQ772_00690).
Step 5: Dethiobiotin <=> Biotin. Dethiobiotin + Sulfur donor + 2 S-Adenosyl-L-methionine + 2 e- + 2 H+ <=> Biotin + 2 L-Methionine + 2 5'-Deoxyadenosine (R01078, EC 2.8.1.6). Catalysed by biotin synthase: bioB (LQ772_16220).

Reaction sequence 34
Step 1: D-Galactonate <=> 2-Dehydro-3-deoxy-D-galactonate. D-Galactonate <=> 2-Dehydro-3-deoxy-D-galactonate + H2O (R03033, EC 4.2.1.6). Catalysed by galactonate dehydratase: dgoD (LQ772_01070).
Step 2: 2-Dehydro-3-deoxy-D-galactonate <=> 2-Dehydro-3-deoxy-6-phospho-D-galactonate. ATP + 2-Dehydro-3-deoxy-D-galactonate <=> ADP + 2-Dehydro-3-deoxy-6-phospho-D-galactonate (R03387, EC 2.7.1.58). Catalysed by 2-dehydro-3-deoxygalactonokinase: LQ772_01080.
Step 3: 2-Dehydro-3-deoxy-6-phospho-D-galactonate <=> D-Glyceraldehyde 3-phosphate. 2-Dehydro-3-deoxy-6-phospho-D-galactonate <=> Pyruvate + D-Glyceraldehyde 3-phosphate (R01064, EC 4.1.2.21). Catalysed by 2-dehydro-3-deoxyphosphogalactonate aldolase: LQ772_01075.
Step 4: D-Glyceraldehyde 3-phosphate <=> 3-Phospho-D-glyceroyl phosphate. Reaction R01061 (gap), as in step 6 of reaction sequence 9.
Step 5: 3-Phospho-D-glyceroyl phosphate <=> 3-Phospho-D-glycerate. Reaction R01512 (LQ772_13660), as in step 7 of reaction sequence 9.

Reaction sequence 35
Step 1: IMP <=> N6-(1,2-Dicarboxyethyl)-AMP. GTP + IMP + L-Aspartate <=> GDP + Orthophosphate + N6-(1,2-Dicarboxyethyl)-AMP (R01135, EC 6.3.4.4). Catalysed by adenylosuccinate synthase: LQ772_10620.
Step 2: N6-(1,2-Dicarboxyethyl)-AMP <=> AMP. N6-(1,2-Dicarboxyethyl)-AMP <=> Fumarate + AMP (R01083, EC 4.3.2.2). Catalysed by adenylosuccinate lyase: purB.
Step 3: AMP <=> ADP. ATP + AMP <=> 2 ADP (R00127, EC 2.7.4.3). Catalysed by adenylate kinase: LQ772_14485.
Step 4: ADP <=> ATP. ATP + NDP <=> ADP + Nucleoside triphosphate (R00331, EC 2.7.4.6). Catalysed by nucleoside-diphosphate kinase: ndk.

Reaction sequence 36
Step 1: D-Ribulose 5-phosphate <=> D-Arabinose 5-phosphate. D-Arabinose 5-phosphate <=> D-Ribulose 5-phosphate (R01530, EC 5.3.1.13). Catalysed by arabinose-5-phosphate isomerase: LQ772_02275.
Step 2: D-Arabinose 5-phosphate <=> 3-Deoxy-D-manno-octulosonate 8-phosphate. 3-Deoxy-D-manno-octulosonate 8-phosphate + Orthophosphate <=> Phosphoenolpyruvate + D-Arabinose 5-phosphate + H2O (R03254, EC 2.5.1.55). Catalysed by 2-dehydro-3-deoxyphosphooctonate aldolase (KDO 8-P synthase): kdsA (LQ772_07350).
Step 3: 3-Deoxy-D-manno-octulosonate 8-phosphate <=> 3-Deoxy-D-manno-octulosonate. 3-Deoxy-D-manno-octulosonate 8-phosphate + H2O <=> 3-Deoxy-D-manno-octulosonate + Orthophosphate (R03350, EC 3.1.3.45). Catalysed by 3-deoxy-D-manno-octulosonate 8-phosphate phosphatase (KDO 8-P phosphatase): LQ772_02270.
Step 4: 3-Deoxy-D-manno-octulosonate <=> CMP-3-deoxy-D-manno-octulosonate. CTP + 3-Deoxy-D-manno-octulosonate <=> Diphosphate + CMP-3-deoxy-D-manno-octulosonate (R03351, EC 2.7.7.38). Catalysed by 3-deoxy-manno-octulosonate cytidylyltransferase (CMP-KDO synthetase): kdsB (LQ772_06525).

Reaction sequence 37
Step 1: beta-D-Glucose 6-phosphate <=> D-Glucono-1,5-lactone 6-phosphate. Reaction R02736 (zwf), as in step 1 of reaction sequence 6.
Step 2: D-Glucono-1,5-lactone 6-phosphate <=> 6-Phospho-D-gluconate. Reaction R02035 (pgl), as in step 2 of reaction sequence 6.
Step 3: 6-Phospho-D-gluconate <=> 2-Dehydro-3-deoxy-6-phospho-D-gluconate. 6-Phospho-D-gluconate <=> 2-Dehydro-3-deoxy-6-phospho-D-gluconate + H2O (R02036, EC 4.2.1.12). Catalysed by phosphogluconate dehydratase: edd (LQ772_17160).
Step 4: 2-Dehydro-3-deoxy-6-phospho-D-gluconate <=> D-Glyceraldehyde 3-phosphate + Pyruvate (R05605, EC 4.1.2.14). Catalysed by 2-dehydro-3-deoxyphosphogluconate aldolase / (4S)-4-hydroxy-2-oxoglutarate aldolase: eda (LQ772_17165).

Reaction sequence 38
Step 1: Sulfate <=> Adenylyl sulfate. ATP + Sulfate <=> Diphosphate + Adenylyl sulfate (R00529, EC 2.7.7.4). Catalysed by bifunctional enzyme CysN/CysC: cysN (LQ772_01825), cysN (LQ772_13470); sulfate adenylyltransferase subunit 2: cysD (LQ772_01820), cysD (LQ772_13465); sulfate adenylyltransferase: sat (LQ772_09730).
Step 2: Adenylyl sulfate <=> 3'-Phosphoadenylyl sulfate. ATP + Adenylyl sulfate <=> ADP + 3'-Phosphoadenylyl sulfate (R00509, EC 2.7.1.25). Catalysed by bifunctional enzyme CysN/CysC: cysN.
Step 3: 3'-Phosphoadenylyl sulfate <=> Sulfite. Thioredoxin + 3'-Phosphoadenylyl sulfate <=> Thioredoxin disulfide + Sulfite + Adenosine 3',5'-bisphosphate (R02021, EC 1.8.4.8). Catalysed by phosphoadenosine phosphosulfate reductase: LQ772_09735.
Step 4: Sulfite <=> Hydrogen sulfide. Hydrogen sulfide + 3 NADP+ + 3 H2O <=> Sulfite + 3 NADPH + 3 H+ (R00858, EC 1.8.1.2). Catalysed by sulfite reductase (NADPH) flavoprotein alpha-component: LQ772_09745; sulfite reductase (NADPH) hemoprotein beta-component: cysI (LQ772_09740).

Reaction sequence 39
Step 1: Glycine + Lipoylprotein <=> [Protein]-S8-aminomethyldihydrolipoyllysine + CO2 (R03425, EC 1.4.4.2). Catalysed by glycine cleavage system P protein (glycine dehydrogenase): gcvP (LQ772_10570).
Step 2: [Protein]-S8-aminomethyldihydrolipoyllysine + Tetrahydrofolate <=> Dihydrolipoylprotein + 5,10-Methylenetetrahydrofolate + Ammonia (R04125, EC 2.1.2.10). Catalysed by glycine cleavage system T protein (aminomethyltransferase): gcvT (LQ772_13415).
Step 3: Dihydrolipoylprotein <=> Lipoylprotein. Dihydrolipoylprotein + NAD+ <=> Lipoylprotein + NADH + H+ (R03815, EC 1.8.1.4). Catalysed by dihydrolipoyl dehydrogenase: lpdA.
Step 4: From the substrate of step 2: Glycine + Tetrahydrofolate <=> Ammonia + 5,10-Methylenetetrahydrofolate. Glycine + Tetrahydrofolate + NAD+ <=> 5,10-Methylenetetrahydrofolate + Ammonia + CO2 + NADH + H+ (R01221, EC 1.4.1.27). Catalysed by glycine cleavage system P protein (glycine dehydrogenase): gcvP; dihydrolipoyl dehydrogenase: lpdA; glycine cleavage system T protein (aminomethyltransferase): gcvT; glycine cleavage system H protein: gcvH (LQ772_13410).

Reaction sequence 40 (genes listed for only part of it)
Step 1: Acetyl-CoA <=> Malonyl-CoA. ATP + Acetyl-CoA + HCO3- <=> ADP + Orthophosphate + Malonyl-CoA (R00742, EC 6.4.1.2). Catalysed by acetyl-CoA carboxylase, biotin carboxylase subunit: accC (LQ772_14675); acetyl-CoA carboxylase carboxyl transferase subunit alpha: LQ772_12780; acetyl-CoA carboxylase carboxyl transferase subunit beta: accD (LQ772_06160); acetyl-CoA carboxylase biotin carboxyl carrier protein: accB (LQ772_14670).
Step 2: Malonyl-CoA <=> Malonyl-[acyl-carrier protein]. Malonyl-CoA + Acyl-carrier protein <=> CoA + Malonyl-[acyl-carrier protein] (R01626, EC 2.3.1.39). Catalysed by [acyl-carrier-protein] S-malonyltransferase: fabD (LQ772_10025).
Step 3: From the substrate of step 1: Acetyl-CoA <=> Acetyl-[acyl-carrier protein]. Reaction R01624. No gene is listed for this step.
Step 4: Acetyl-[acyl-carrier protein] + Malonyl-[acyl-carrier protein] <=> Acetoacetyl-[acp]. Reaction R04355 (fabB, LQ772_15735, fabF), as in step 1 of reaction sequence 1.
* Alternative to steps 3-4: Acetyl-CoA + Malonyl-[acyl-carrier protein] <=> Acetoacetyl-[acp]. Acetyl-CoA + Malonyl-[acyl-carrier protein] <=> Acetoacetyl-[acp] + CoA + CO2 (R10707, EC 2.3.1.180). Catalysed by 3-oxoacyl-[acyl-carrier-protein] synthase III: LQ772_10030.

Reaction sequence 41
Step 1: D-Glucose 1-phosphate <=> dTDP-glucose. dTTP + D-Glucose 1-phosphate <=> Diphosphate + dTDP-glucose (R02328, EC 2.7.7.24). Catalysed by glucose-1-phosphate thymidylyltransferase: rfbA (LQ772_13545).
Step 2: dTDP-glucose <=> dTDP-4-oxo-6-deoxy-D-glucose. dTDP-glucose <=> dTDP-4-oxo-6-deoxy-D-glucose + H2O (R06513, EC 4.2.1.46). Catalysed by dTDP-glucose 4,6-dehydratase: rfbB (LQ772_13540).
Step 3: dTDP-4-oxo-6-deoxy-D-glucose <=> dTDP-4-dehydro-beta-L-rhamnose (R06514, EC 5.1.3.13). Catalysed by dTDP-4-dehydrorhamnose 3,5-epimerase: rfbC (LQ772_13550).
Step 4: dTDP-4-dehydro-beta-L-rhamnose <=> dTDP-L-rhamnose. dTDP-L-rhamnose + NADP+ <=> dTDP-4-dehydro-beta-L-rhamnose + NADPH + H+ (R02777, EC 1.1.1.133). Catalysed by dTDP-4-dehydrorhamnose reductase: rfbD (LQ772_13555).

Reaction sequence 42
Step 1: Octanoyl-[acp] <=> [Lipoyl-carrier protein E2]-N6-octanoyl-L-lysine. Octanoyl-[acp] + Lipoyl-carrier protein E2 <=> [Lipoyl-carrier protein E2]-N6-octanoyl-L-lysine + Acyl-carrier protein (R12427, EC 2.3.1.181). Catalysed by lipoyl(octanoyl) transferase: lipB (LQ772_14315).
Step 2: [Lipoyl-carrier protein E2]-N6-octanoyl-L-lysine <=> Enzyme N6-(dihydrolipoyl)lysine. [Lipoyl-carrier protein E2]-N6-octanoyl-L-lysine + [Fe-S] cluster scaffold protein carrying a [4Fe-4S]2+ cluster + 2 S-Adenosyl-L-methionine + 2 Reduced [2Fe-2S] ferredoxin + 8 H+ <=> Enzyme N6-(dihydrolipoyl)lysine + [Fe-S] cluster scaffold protein + 2 Hydrogen sulfide + 4 Fe2+ + 2 L-Methionine + 2 5'-Deoxyadenosine + 2 Oxidized [2Fe-2S] ferredoxin (R12423, EC 2.8.1.8). Catalysed by lipoyl synthase: lipA (LQ772_14310).
Step 3: From the substrate of step 1: Octanoyl-[acp] <=> [Glycine cleavage system H]-N6-octanoyl-L-lysine. Octanoyl-[acp] + Glycine cleavage system H <=> [Glycine cleavage system H]-N6-octanoyl-L-lysine + Acyl-carrier protein (R12428, EC 2.3.1.181). Catalysed by lipoyl(octanoyl) transferase: lipB.
Step 4: [Glycine cleavage system H]-N6-octanoyl-L-lysine <=> Dihydrolipoylprotein. [Glycine cleavage system H]-N6-octanoyl-L-lysine + [Fe-S] cluster scaffold protein carrying a [4Fe-4S]2+ cluster + 2 S-Adenosyl-L-methionine + 2 Reduced [2Fe-2S] ferredoxin + 8 H+ <=> Dihydrolipoylprotein + [Fe-S] cluster scaffold protein + 2 Hydrogen sulfide + 4 Fe2+ + 2 L-Methionine + 2 5'-Deoxyadenosine + 2 Oxidized [2Fe-2S] ferredoxin (R12424, EC 2.8.1.8). Catalysed by lipoyl synthase: lipA.

Reaction sequence 43
Step 1: 1,6-Anhydro-N-acetyl-beta-muramate <=> N-Acetylmuramic acid 6-phosphate. ATP + 1,6-Anhydro-N-acetyl-beta-muramate + H2O <=> ADP + N-Acetylmuramic acid 6-phosphate (R12755, EC 2.7.1.170). Catalysed by anhydro-N-acetylmuramic acid kinase: LQ772_16390.
Step 2: N-Acetylmuramic acid 6-phosphate <=> N-Acetylmuramate. N-Acetylmuramic acid 6-phosphate + H2O <=> N-Acetylmuramate + Orthophosphate (R11785, EC 3.1.3.105). Catalysed by N-acetyl-D-muramate 6-phosphate phosphatase: gph (LQ772_05285).
Step 3: N-Acetylmuramate <=> N-Acetylmuramic acid alpha-1-phosphate. N-Acetylmuramate + ATP <=> N-Acetylmuramic acid alpha-1-phosphate + ADP (R11024, EC 2.7.1.221). Catalysed by N-acetylmuramate 1-kinase: LQ772_11160.
Step 4: N-Acetylmuramic acid alpha-1-phosphate <=> UDP-N-acetylmuramate. N-Acetylmuramic acid alpha-1-phosphate + UTP <=> UDP-N-acetylmuramate + Diphosphate (R11025, EC 2.7.7.99). Catalysed by N-acetyl-alpha-D-muramate 1-phosphate uridylyltransferase: LQ772_11165.

Reaction sequence 44
Step 1: Chorismate <=> Prephenate (R01715, EC 5.4.99.5). Catalysed by chorismate mutase / prephenate dehydratase: pheA (LQ772_06515).
Step 2: Prephenate <=> Phenylpyruvate. Prephenate <=> Phenylpyruvate + H2O + CO2 (R01373, EC 4.2.1.51). Catalysed by chorismate mutase / prephenate dehydratase: pheA.
Step 3: Phenylpyruvate <=> L-Phenylalanine. L-Phenylalanine + 2-Oxoglutarate <=> Phenylpyruvate + L-Glutamate (R00694, EC 2.6.1.1, 2.6.1.57, 2.6.1.9). Catalysed by aspartate aminotransferase: LQ772_10750; histidinol-phosphate aminotransferase: hisC; aromatic-amino-acid transaminase: LQ772_00510.

Reaction sequence 45
Step 1: alpha-D-Glucose <=> alpha-D-Glucose 6-phosphate. Reaction R01786 (glk), as in step 1 of reaction sequence 9.
Step 2: alpha-D-Glucose 6-phosphate <=> D-Glucose 1-phosphate. D-Glucose 1-phosphate <=> alpha-D-Glucose 6-phosphate (R00959, EC 5.4.2.2). Catalysed by phosphomannomutase / phosphoglucomutase: LQ772_16420.
Step 3: D-Glucose 1-phosphate <=> UDP-glucose. UTP + D-Glucose 1-phosphate <=> Diphosphate + UDP-glucose (R00289, EC 2.7.7.9). Catalysed by UTP--glucose-1-phosphate uridylyltransferase: galU (LQ772_07090).

Reaction sequence 46
Step 1: Phosphatidate <=> CDP-diacylglycerol. CTP + Phosphatidate <=> Diphosphate + CDP-diacylglycerol (R01799, EC 2.7.7.41). Catalysed by phosphatidate cytidylyltransferase: LQ772_01980, LQ772_12720.
Step 2: CDP-diacylglycerol <=> Phosphatidylserine. CDP-diacylglycerol + L-Serine <=> CMP + Phosphatidylserine (R01800, EC 2.7.8.8). Catalysed by CDP-diacylglycerol---serine O-phosphatidyltransferase: pssA (LQ772_04140).
Step 3: Phosphatidylserine <=> Phosphatidylethanolamine. Phosphatidylserine <=> Phosphatidylethanolamine + CO2 (R02055, EC 4.1.1.65). Catalysed by phosphatidylserine decarboxylase: asd (LQ772_06090).

Reaction sequence 47
Step 1: D-Fructose 6-phosphate <=> D-Mannose 6-phosphate. D-Mannose 6-phosphate <=> D-Fructose 6-phosphate (R00772, EC 5.3.1.8). Catalysed by mannose-1-phosphate guanylyltransferase / mannose-6-phosphate isomerase: LQ772_00535, LQ772_13560.
Step 2: D-Mannose 6-phosphate <=> D-Mannose 1-phosphate (R01818, EC 5.4.2.8). Catalysed by phosphomannomutase / phosphoglucomutase: LQ772_16420.
Step 3: D-Mannose 1-phosphate <=> GDP-mannose. GTP + D-Mannose 1-phosphate <=> Diphosphate + GDP-mannose (R00885, EC 2.7.7.13). Catalysed by mannose-1-phosphate guanylyltransferase / mannose-6-phosphate isomerase: LQ772_00535, LQ772_13560.

Reaction sequence 48
Step 1: L-Serine + L-Homocysteine <=> L-Cystathionine. L-Serine + L-Homocysteine <=> L-Cystathionine + H2O (R01290, EC 4.2.1.22). Catalysed by cystathionine beta-synthase: LQ772_13595.
Step 2: L-Cystathionine <=> L-Cysteine. L-Cystathionine + H2O <=> L-Cysteine + Ammonia + 2-Oxobutanoate (R01001, EC 4.4.1.1). Catalysed by cystathionine gamma-lyase: LQ772_13535.

Reaction sequence 49
Step 1: L-Glutamate <=> gamma-L-Glutamyl-L-cysteine. ATP + L-Glutamate + L-Cysteine <=> ADP + Orthophosphate + gamma-L-Glutamyl-L-cysteine (R00894, EC 6.3.2.2). Catalysed by glutamate---cysteine ligase: LQ772_00705.
Step 2: gamma-L-Glutamyl-L-cysteine <=> Glutathione. ATP + gamma-L-Glutamyl-L-cysteine + Glycine <=> ADP + Orthophosphate + Glutathione (R00497, EC 6.3.2.3). Catalysed by glutathione synthase: gshB (LQ772_04265).

Reaction sequence 50
Step 1: L-Proline <=> (S)-1-Pyrroline-5-carboxylate. L-Proline + Quinone <=> (S)-1-Pyrroline-5-carboxylate + Hydroquinone (R01253, EC 1.5.5.2). Catalysed by RHH-type transcriptional regulator, proline utilization regulon repressor / proline dehydrogenase / delta 1-pyrroline-5-carboxylate dehydrogenase: putA (LQ772_15285).
Step 2: (S)-1-Pyrroline-5-carboxylate <=> L-Glutamate 5-semialdehyde. L-Glutamate 5-semialdehyde <=> (S)-1-Pyrroline-5-carboxylate + H2O (R03314). Non-enzymatic.
Step 3: L-Glutamate 5-semialdehyde <=> L-Glutamate. L-Glutamate 5-semialdehyde + NADP+ + H2O <=> L-Glutamate + NADPH + H+ (R13148, EC 1.2.1.88). Catalysed by RHH-type transcriptional regulator, proline utilization regulon repressor / proline dehydrogenase / delta 1-pyrroline-5-carboxylate dehydrogenase: putA.

Reaction sequence 51
Step 1: UDP-glucose <=> UDP-glucuronate. UDP-glucose + H2O + 2 NAD+ <=> UDP-glucuronate + 2 NADH + 2 H+ (R00286, EC 1.1.1.22). Catalysed by UDPglucose 6-dehydrogenase: LQ772_01720, LQ772_09155.
Step 2: UDP-glucuronate <=> UDP-D-galacturonate (R01385, EC 5.1.3.6). Catalysed by UDP-glucuronate 4-epimerase: LQ772_04915.

Reaction sequence 52
Step 1: UDP-N-acetyl-alpha-D-glucosamine <=> UDP-3-O-(3-hydroxytetradecanoyl)-N-acetylglucosamine. (3R)-3-Hydroxytetradecanoyl-[acyl-carrier protein] + UDP-N-acetyl-alpha-D-glucosamine <=> Acyl-carrier protein + UDP-3-O-(3-hydroxytetradecanoyl)-N-acetylglucosamine (R04567, EC 2.3.1.129). Catalysed by UDP-N-acetylglucosamine acyltransferase: lpxA (LQ772_12750).
Step 2: UDP-3-O-(3-hydroxytetradecanoyl)-N-acetylglucosamine <=> UDP-3-O-(3-hydroxytetradecanoyl)-D-glucosamine. UDP-3-O-(3-hydroxytetradecanoyl)-N-acetylglucosamine + H2O <=> UDP-3-O-(3-hydroxytetradecanoyl)-D-glucosamine + Acetate (R04587, EC 3.5.1.108). Catalysed by UDP-3-O-[3-hydroxymyristoyl] N-acetylglucosamine deacetylase: lpxC (LQ772_02115).
Step 3: UDP-3-O-(3-hydroxytetradecanoyl)-D-glucosamine <=> UDP-2,3-bis(3-hydroxytetradecanoyl)glucosamine. UDP-3-O-(3-hydroxytetradecanoyl)-D-glucosamine + (3R)-3-Hydroxytetradecanoyl-[acyl-carrier protein] <=> UDP-2,3-bis(3-hydroxytetradecanoyl)glucosamine + Acyl-carrier protein (R04550, EC 2.3.1.191). Catalysed by UDP-3-O-[3-hydroxymyristoyl] glucosamine N-acyltransferase: lpxD (LQ772_12740).
Step 4: UDP-2,3-bis(3-hydroxytetradecanoyl)glucosamine <=> Lipid X. UDP-2,3-bis(3-hydroxytetradecanoyl)glucosamine + H2O <=> UMP + Lipid X (R04549, EC 3.6.1.54). Catalysed by UDP-2,3-diacylglucosamine hydrolase: LQ772_05600.
Step 5: UDP-2,3-bis(3-hydroxytetradecanoyl)glucosamine + Lipid X <=> Lipid A disaccharide. UDP-2,3-bis(3-hydroxytetradecanoyl)glucosamine + Lipid X <=> UDP + Lipid A disaccharide (R04606, EC 2.4.1.182). Catalysed by lipid-A-disaccharide synthase: lpxB (LQ772_12755).
Step 6: Lipid A disaccharide <=> 2,3,2'3'-Tetrakis(3-hydroxytetradecanoyl)-D-glucosaminyl-1,6-beta-D-glucosamine 1,4'-bisphosphate. ATP + Lipid A disaccharide <=> ADP + 2,3,2'3'-Tetrakis(3-hydroxytetradecanoyl)-D-glucosaminyl-1,6-beta-D-glucosamine 1,4'-bisphosphate (R04657, EC 2.7.1.130). Catalysed by tetraacyldisaccharide 4'-kinase: lpxK (LQ772_07180).

The pathway described above: Metabolic pathways - Frateuria edaphi
KEGG pathway fed01100
